target_model_Cluster05_otherks_nrps_t1pks (kaist-sbml/gem): Phenylalanine metabolism
Organism: an organism or community that the file does not name
3 reactions and 9 genes.

- H2O + 5-Carboxy-2-pentenoyl-CoA <-> (3S)-3-Hydroxyadipyl-CoA in the cytoplasm. (3S)-3-hydroxyacyl-CoA hydro-lyase, encoded by SAP1_RS07250 or SAP1_RS12150 or SAP1_RS37175 or SAP1_RS06730 or SAP1_RS32015 or SAP1_RS04095.
- (2-hydroxyphenyl)acetate + CO2 <-> O2 + Phenylpyruvate in the cytoplasm. Phenylpyruvate:oxygen oxidoreductase (hydroxylating,decarboxylating), encoded by SAP1_RS09405.
- 2-phenylacetamide + H2O <-> Ammonium + Phenylacetic acid in the cytoplasm. 2-phenylacetamide amidohydrolase, encoded by SAP1_RS37820 or SAP1_RS34500.

Genes: SAP1_RS07250, SAP1_RS12150, SAP1_RS37175, SAP1_RS06730, SAP1_RS32015, SAP1_RS04095, SAP1_RS09405, SAP1_RS37820, SAP1_RS34500